Arabidopsis (sysbiolux/ISB705MetabolicNetworkModeling): Glucosinolate biosynthesis
Organism: Arabidopsis thaliana
4 reactions and 2 genes.
The model file names no subsystems; reactions are grouped by the subsystem or pathway that their identifiers have in BiGG, VMH, KEGG or MetaCyc, so a group may be only a fragment of its pathway.

1. UDPglucose:thiohydroximate S-beta-D-glucosyltransferase
   UDP + Desulfoglucotropeolin <-> UDP-glucose + Phenylacetothiohydroximate  (cytoplasm)
   Genes: UGT74B1

2. UDP-glucose:p-hydroxyphenylacetothiohydroximate
   UDP + p-Hydroxybenzyldesulphoglucosinolate <-> UDP-glucose + p-Hydroxyphenylacetothiohydroximate  (cytoplasm)
   Genes: UGT74B1

3. UDP-glucose:4-methylthiobutylthiohydroximate
   H+ + UDP + 3-Methylthiopropyl-desulfoglucosinolate <-> UDP-glucose + 4-Methylthiobutylthiohydroximate  (cytoplasm)
   Genes: UGT74B1

4. L-methionine:2-oxo-acid aminotransferase;
   L-Methionine + 2-Oxo acid <-> L-Amino acid + 4-Methylthio-2-oxobutanoic acid  (cytoplasm)
   Genes: AT1G77670